Lactobacillus ruminis strain GRL1172 (Tjmoutinho/Lactobacillus): Arginine and proline metabolism
Organism: Ligilactobacillus ruminis
18 reactions and 14 genes.
The model file names no subsystems; reactions are grouped by the subsystem or pathway that their identifiers have in BiGG, VMH, KEGG or MetaCyc, so a group may be only a fragment of its pathway.

1. gamma-glutamyl-gamma aminobutyric acid dehydrogenase (rxn05127_c), EC 1.2.1.-
   H2O + NADP + gamma-glutamyl-gamma-butyraldehyde => NADPH + 2 H+ + gamma-Glutamyl-GABA  (cytosol)
   Genes: 1623_._15_._peg_._295

2. N2-Acetyl-L-ornithine:2-oxoglutarate aminotransferase (rxn01637_c), EC 2.6.1.11
   2-Oxoglutarate + N-Acetylornithine <=> L-Glutamate + 2-Acetamido-5-oxopentanoate  (cytosol)
   Genes: 1623_._15_._peg_._2048

3. ATP:L-glutamate 5-phosphotransferase (rxn00179_c), EC 2.7.2.11
   ATP + L-Glutamate <=> ADP + L-Glutamyl 5-phosphate  (cytosol)
   Genes: 1623_._15_._peg_._1647

4. L-glutamate-5-semialdehyde:NADP+ 5-oxidoreductase (phosphorylating) (rxn02373_c), EC 1.2.1.41
   NADPH + H+ + L-Glutamyl 5-phosphate => NADP + Phosphate + L-Glutamate5-semialdehyde  (cytosol)
   Genes: 1623_._15_._peg_._1646

5. L-glutamate 5-semialdehyde dehydratase (spontaneous) (rxn02374_c)
   L-Glutamate5-semialdehyde => H2O + H+ + 1-Pyrroline-5-carboxylate  (cytosol)

6. L-Proline:NADP+ 5-oxidoreductase (rxn00931_c), EC 1.5.1.2
   NADP + L-Proline <=> NADPH + 2 H+ + 1-Pyrroline-5-carboxylate  (cytosol)
   Genes: 1623_._15_._peg_._1150

7. L-Proline:NAD+ 5-oxidoreductase (rxn00929_c), EC 1.5.1.2
   NAD + L-Proline <=> NADH + 2 H+ + 1-Pyrroline-5-carboxylate  (cytosol)
   Genes: 1623_._15_._peg_._1150

8. Acetyl-CoA:L-glutamate N-acetyltransferase (rxn00192_c), EC 2.3.1.1
   Acetyl-CoA + L-Glutamate => CoA + H+ + N-Acetyl-L-glutamate  (cytosol)
   Genes: 1623_._15_._peg_._2050

9. N2-Acetyl-L-ornithine:L-glutamate N-acetyltransferase (rxn01636_c), EC 2.3.1.35
   L-Glutamate + N-Acetylornithine <=> Ornithine + N-Acetyl-L-glutamate  (cytosol)
   Genes: 1623_._15_._peg_._2050

10. L-ornithine carboxy-lyase (putrescine-forming) (rxn00470_c), EC 4.1.1.17
   Ornithine + H+ => CO2 + Putrescine  (cytosol)
   Genes: 1623_._15_._peg_._1258 or 1623_._15_._peg_._1207

11. Carbamoyl-phosphate:L-ornithine carbamoyltransferase (rxn01019_c), EC 2.1.3.3
   Ornithine + Carbamoylphosphate => Phosphate + H+ + Citrulline  (cytosol)
   Genes: 1623_._15_._peg_._2047

12. ATP:N-acetyl-L-glutamate 5-phosphotransferase (rxn01917_c), EC 2.7.2.8
   ATP + N-Acetyl-L-glutamate <=> ADP + n-acetylglutamyl-phosphate  (cytosol)
   Genes: 1623_._15_._peg_._2049 or 1623_._15_._peg_._2049

13. N-acetyl-L-glutamate-5-semialdehyde:NADP+ 5-oxidoreductase (phosphrylating) (rxn02465_c), EC 1.2.1.38
   NADPH + H+ + n-acetylglutamyl-phosphate => NADP + Phosphate + 2-Acetamido-5-oxopentanoate  (cytosol)
   Genes: 1623_._15_._peg_._2051

14. 4-Guanidinobutanamide amidohydrolase (rxn02275_c), EC 3.5.1.4
   H2O + 4-Guanidinobutanamide => NH3 + 4-Guanidinobutanoate  (cytosol)
   Genes: 1623_._15_._peg_._2081

15. 4-Guanidinobutanoate amidinohydrolase (rxn01462_c), EC 3.5.3.7
   H2O + 4-Guanidinobutanoate <=> Urea + GABA  (cytosol)
   Genes: 1623_._15_._peg_._1884

16. carbamoyl-phosphate:N2-acetyl-L-ornithine carbamoyltransferase (rxn05012_c), EC 2.1.3.9
   Carbamoylphosphate + N-Acetylornithine => Phosphate + H+ + N-Acetyl-L-citrulline  (cytosol)
   Genes: 1623_._15_._peg_._1683

17. 4-aminobutanal:NAD+ 1-oxidoreductase (rxn01851_c), EC 1.2.1.-, 1.2.1.19, 1.2.1.3
   H2O + NAD + 4-Aminobutanal => NADH + 2 H+ + GABA  (cytosol)
   Genes: 1623_._15_._peg_._295

18. rxn05126 (rxn05126_c), EC 1.2.1.-
   H2O + NAD + gamma-glutamyl-gamma-butyraldehyde => NADH + 2 H+ + gamma-Glutamyl-GABA  (cytosol)
   Genes: 1623_._15_._peg_._295